NAD metabolism in Helicobacter pylori NQ4044
Subsystem of AGORA2 Helicobacter pylori NQ4044, a genome-scale metabolic model of Helicobacter pylori NQ4044, version 2.01. It holds 13 reactions and 12 genes.
Reactions are grouped by the subsystem they have in other AGORA2 strains.

- L-aspartate + Fumarate => H+ + Iminoaspartate + Succinate in the cytoplasm. L-aspartate oxidase (EC 1.4.3.16), no gene assigned.
- Dihydroxyacetone phosphate + Iminoaspartate => 2 H2O + phosphate + quinolinate(2-) in the cytoplasm. quinolinate synthase (EC 4.1.99.-), encoded by 992028.3.1555.peg.
- 2 H+ + 5-Phospho-alpha-D-ribose 1-diphosphate + quinolinate(2-) => CO2 + Nicotinate D-ribonucleotide + Diphosphate in the cytoplasm. Nicotinate-Nucleotide Diphosphorylase (Carboxylating) (EC 2.4.2.19), encoded by 992028.3.1554.peg.
- ATP + H+ + Nicotinate D-ribonucleotide => Deamino-NAD+ + Diphosphate in the cytoplasm. Nicotinate-Nucleotide Adenylyltransferase (EC 2.7.7.1, 2.7.7.18), encoded by 992028.3.1536.peg.
- ATP + Deamino-NAD+ + Ammonium => AMP + H+ + NAD+ + Diphosphate in the cytoplasm. NAD synthase (nh3) (EC 6.3.1.5, 6.3.5.1), encoded by 992028.3.453.peg.
- 5,6-Dimethylbenzimidazole + Nicotinate D-ribonucleotide => N1-(5-Phospho-alpha-D-ribosyl)-5,6-dimethylbenzimidazole + H+ + Nicotinate in the cytoplasm. Nicotinate-nucleotide dimethylbenzimidazole phosphoribosyltransferase (EC 2.4.2.21), no gene assigned.
- H+ + Nicotinate + 5-Phospho-alpha-D-ribose 1-diphosphate => Nicotinate D-ribonucleotide + Diphosphate in the cytoplasm. NAPRTase (EC 2.4.2.11), encoded by WP_000559451.1.
- H+ + Nicotinate + alpha-D-Ribose 1-phosphate <=> Nicotinate D-ribonucleoside + phosphate in the cytoplasm. nucleotide phosphatase (EC 2.4.2.1), encoded by AYS04_RS06530 or WP_000187663.1 or WP_000922999.1 or WP_000725376.1.
- ATP + NAD+ => ADP + H+ + NADP+ in the cytoplasm. NAD Kinase (EC 2.7.1.23), encoded by AYS04_RS00050.
- dTTP + NAD+ => dTDP + H+ + NADP+ in the cytoplasm. NAD kinase (dTTP) (EC 2.7.1.23), encoded by AYS04_RS00050.
- ATP + H+ + NMN => NAD+ + Diphosphate in the cytoplasm. nicotinamide-nucleotide adenylyltransferase (EC 2.7.7.1, 2.7.7.18), encoded by AYS04_RS07395.
- ADP + H+ + NMN => ATP + N-Ribosylnicotinamide in the cytoplasm. NMN phosphatase (EC 3.1.3.2), encoded by AYS04_RS02310.
- phosphate + N-Ribosylnicotinamide <=> H+ + Nicotinamide + alpha-D-Ribose 1-phosphate in the cytoplasm. Purine-Nucleoside Phosphorylase (EC 2.4.2.-, 2.4.2.1), encoded by AYS04_RS06530 or WP_000922999.1 or WP_000725376.1 or WP_000187663.1.

Genes: AYS04_RS00050, 992028.3.453.peg, WP_000559451.1, AYS04_RS07395, AYS04_RS02310, 992028.3.1536.peg, 992028.3.1554.peg, AYS04_RS06530, WP_000187663.1, WP_000922999.1, WP_000725376.1, 992028.3.1555.peg